Pyruvate metabolism in Bacteroides vulgatus ERR2221273
Subsystem of AGORA2 Bacteroides vulgatus ERR2221273, a genome-scale metabolic model of Bacteroides vulgatus ERR2221273, version 2.01. It holds 14 reactions and 16 genes.

reaction | equation | compartment | EC | gene rule | PMID
aldehyde dehydrogenase (aminoacetaldehyde, nad[c]) | Aminoacetaldehyde + Water + Nicotinamide adenine dinucleotide <-> Glycine + 2 proton + Nicotinamide adenine dinucleotide - reduced | cytosol | 1.2.1.3 | ERR2221273.contigs.RAST.CDS.1108 | -
acetate kinase | Acetate + ATP <-> Acetyl phosphate + ADP | cytosol | 2.7.2.1 | ERR2221273.contigs.RAST.CDS.1396 | -
phosphotransacetylase | Acetyl-CoA + hydrogenphosphate <-> Acetyl phosphate + Coenzyme A | cytosol | 2.3.1.8 | ERR2221273.contigs.RAST.CDS.1395 | -
alcohol dehydrogenase (glycerol) | D-Glyceraldehyde + proton + Nicotinamide adenine dinucleotide - reduced <-> Glycerol + Nicotinamide adenine dinucleotide | cytosol | 1.1.1.1 | ERR2221273.contigs.RAST.CDS.4195 or ERR2221273.contigs.RAST.CDS.1898 | -
alcohol dehydrogenase (butanol) | butanol + Nicotinamide adenine dinucleotide <-> Butanal + proton + Nicotinamide adenine dinucleotide - reduced | cytosol | 1.1.1.- | ERR2221273.contigs.RAST.CDS.3780 and unknown gene | -
D-Lactate dehydrogenase irreversible | 2 Ferricytochrome c + D-lactate -> 2 Ferrocytochrome C + 2 proton + Pyruvate | cytosol | 1.1.2.4, 1.1.2.5 | ERR2221273.contigs.RAST.CDS.2201 | -
D-Lactate Dehydrogenase | D-lactate + Nicotinamide adenine dinucleotide <-> proton + Nicotinamide adenine dinucleotide - reduced + Pyruvate | cytosol | 1.1.1.28 | ERR2221273.contigs.RAST.CDS.2201 | -
pyruvate formate lyase | Coenzyme A + Pyruvate -> Acetyl-CoA + Formate | cytosol | 2.3.1.54 | (ERR2221273.contigs.RAST.CDS.2150 or ERR2221273.contigs.RAST.CDS.697) or (ERR2221273.contigs.RAST.CDS.698 or ERR2221273.contigs.RAST.CDS.2149) | -
Acetyl-CoA:carbon-dioxide ligase (ADP-forming) | Acetyl-CoA + Carboxybiotin-carboxyl-carrier protein -> Holocarboxylase (biotin covalent bound to Lys residue of apoC) + Malonyl-CoA | cytosol | 6.4.1.2 | ERR2221273.contigs.RAST.CDS.3231 and ERR2221273.contigs.RAST.CDS.3231 | -
Pyruvate-flavodoxin oxidoreductase (EC 1.2.7.-) | Acetyl-CoA + Carbon dioxide + Reduced ferredoxin <-> Coenzyme A + Oxidized ferredoxin + proton + Pyruvate | cytosol | 1.2.7.1 | ERR2221273.contigs.RAST.CDS.1286 | -
Lactaldehyde Dehydrogenase | Water + (S)-lactaldehyde + Nicotinamide adenine dinucleotide -> 2 proton + L-lactate + Nicotinamide adenine dinucleotide - reduced | cytosol | 1.2.1.22 | ERR2221273.contigs.RAST.CDS.4656 | -
D-lactate dehydrogenase | D-lactate + Ubiquinone-8 -> Pyruvate + Ubiquinol-8 | cytosol | 1.1.2.4 | ERR2221273.contigs.RAST.CDS.2201 | -
Lactoylglutathione Lyase | Reduced glutathione + methylglyoxal -> (R)-S-lactoylglutathionate(1-) | cytosol | 4.4.1.5 | ERR2221273.contigs.RAST.CDS.421 | -
Malic Enzyme (NADP) | L-malate + Nicotinamide adenine dinucleotide phosphate -> Carbon dioxide + Nicotinamide adenine dinucleotide phosphate - reduced + Pyruvate | cytosol | 1.1.1.40 | ERR2221273.contigs.RAST.CDS.3964 | -

Genes: ERR2221273.contigs.RAST.CDS.1108, ERR2221273.contigs.RAST.CDS.3231, ERR2221273.contigs.RAST.CDS.1396, ERR2221273.contigs.RAST.CDS.4195, ERR2221273.contigs.RAST.CDS.1898, ERR2221273.contigs.RAST.CDS.3780, ERR2221273.contigs.RAST.CDS.2201, ERR2221273.contigs.RAST.CDS.4656, ERR2221273.contigs.RAST.CDS.421, ERR2221273.contigs.RAST.CDS.3964, ERR2221273.contigs.RAST.CDS.2150, ERR2221273.contigs.RAST.CDS.697, ERR2221273.contigs.RAST.CDS.698, ERR2221273.contigs.RAST.CDS.2149, ERR2221273.contigs.RAST.CDS.1286, ERR2221273.contigs.RAST.CDS.1395